allOutput (diCenzo-GC/S_meliloti_pSymA_swapping): Glycine, serine and threonine metabolism
Organism: an organism or community that the file does not name
33 reactions and 60 genes.
The model file names no subsystems; reactions are grouped by the subsystem or pathway that their identifiers have in BiGG, VMH, KEGG or MetaCyc, so a group may be only a fragment of its pathway.

1. D-Glycerate:NADP+ 2-oxidoreductase (rxn01011_c0), EC 1.1.1.26, 1.1.1.29, 1.1.1.81
   NAD + Glycerate ⇌ NADH + H+ + Hydroxypyruvate  (cytosol)
   Genes: Annotated_BL225C.CDS.10501 or Annotated_BL225C.CDS.10415 or Annotated_BL225C.CDS.9434 or Annotated_BL225C.CDS.12864

2. L-Serine:pyruvate aminotransferase (rxn00422_c0), EC 2.6.1.51
   Pyruvate + L-Serine ⇌ Hydroxypyruvate + L-Alanine  (cytosol)
   Genes: Annotated_BL225C.CDS.11832 and Annotated_BL225C.CDS.11832

3. D-Glycerate:NADP+ 2-oxidoreductase (rxn01011), EC 1.1.1.26, 1.1.1.29, 1.1.1.81
   NAD + Glycerate ⇌ NADH + H+ + Hydroxypyruvate  (cytosol)
   Genes: Annotated_BL225C.CDS.10196 or Annotated_BL225C.CDS.13549 or Annotated_BL225C.CDS.11784

4. D-Glycerate:NADP+ 2-oxidoreductase (rxn01013_c0), EC 1.1.1.79, 1.1.1.81
   NADP + Glycerate ⇌ NADPH + H+ + Hydroxypyruvate  (cytosol)
   Genes: Annotated_BL225C.CDS.10501 or Annotated_BL225C.CDS.10415 or Annotated_BL225C.CDS.9434 or Annotated_BL225C.CDS.12864

5. ATP:L-aspartate 4-phosphotransferase (rxn00337_c0), EC 2.7.2.4
   H+ + ATP + L-Aspartate ⇌ ADP + 4-Phospho-L-aspartate  (cytosol)
   Genes: Annotated_BL225C.CDS.9576

6. L-Aspartate-4-semialdehyde:NADP+ oxidoreductase (phosphorylating) (rxn01643_c0), EC 1.2.1.11
   NADPH + 4-Phospho-L-aspartate → NADP + Phosphate + L-Aspartate4-semialdehyde  (cytosol)
   Genes: Annotated_BL225C.CDS.10217

7. L-2,4-diaminobutyrate:2-oxoglutarate 4-aminotransferase (rxn04786), EC 2.6.1.-, 2.6.1.76
   L-Glutamate + L-Aspartate4-semialdehyde ⇌ 2-Oxoglutarate + L-2,4-Diaminobutyrate  (cytosol)
   Genes: Annotated_BL225C.CDS.10882

8. 3-Phosphoserine:2-oxoglutarate aminotransferase (rxn02914_c0), EC 2.6.1.52
   2-Oxoglutarate + phosphoserine ⇌ L-Glutamate + 3-Phosphonooxypyruvate  (cytosol)
   Genes: Annotated_BL225C.CDS.9695

9. 3-Phospho-D-glycerate:NAD+ 2-oxidoreductase (rxn01101_c0), EC 1.1.1.95
   NAD + 3-Phosphoglycerate ⇌ NADH + H+ + 3-Phosphonooxypyruvate  (cytosol)
   Genes: Annotated_BL225C.CDS.9828 or Annotated_BL225C.CDS.10616 or Annotated_BL225C.CDS.9190 or Annotated_BL225C.CDS.13260 or Annotated_BL225C.CDS.10977 or Annotated_BL225C.CDS.9517 or Annotated_BL225C.CDS.10396 or Annotated_BL225C.CDS.11947 or Annotated_BL225C.CDS.9694 or Annotated_BL225C.CDS.11749

10. L-2,4-diaminobutanoate carboxy-lyase (rxn07465), EC 4.1.1.86
   H+ + L-2,4-Diaminobutyrate ⇌ CO2 + 1,3-Propanediamine  (cytosol)
   Genes: Annotated_BL225C.CDS.10883

11. L-Homoserine:NAD+ oxidoreductase (rxn01301_c0), EC 1.1.1.3
   NAD + L-Homoserine ⇌ NADH + H+ + L-Aspartate4-semialdehyde  (cytosol)
   Genes: Annotated_BL225C.CDS.8609

12. L-Homoserine:NADP+ oxidoreductase (rxn01302_c0), EC 1.1.1.3
   NADP + L-Homoserine ⇌ NADPH + H+ + L-Aspartate4-semialdehyde  (cytosol)
   Genes: Annotated_BL225C.CDS.8609

13. L-O-Phosphoserine phosphohydrolase (rxn00420_c0), EC 3.1.3.3
   H2O + phosphoserine → H+ + Phosphate + L-Serine  (cytosol)
   Genes: Annotated_BL225C.CDS.9071

14. L-serine ammonia-lyase (rxn00165_c0), EC 4.2.1.13, 4.3.1.17, 4.3.1.19
   L-Serine → Pyruvate + NH3  (cytosol)
   Genes: Annotated_BL225C.CDS.8176

15. 5,10-Methylenetetrahydrofolate:glycine hydroxymethyltransferase (rxn00692_c0), EC 2.1.2.1
   5-10-Methylenetetrahydrofolate + H2O + Glycine ⇌ Tetrahydrofolate + L-Serine  (cytosol)
   Genes: Annotated_BL225C.CDS.7974

16. L-Serine hydro-lyase (adding indoleglycerol-phosphate) (rxn01964_c0), EC 4.2.1.20
   L-Serine + Indoleglycerol phosphate → H2O + Glyceraldehyde3-phosphate + L-Tryptophan  (cytosol)
   Genes: Annotated_BL225C.CDS.10270 and Annotated_BL225C.CDS.10269

17. S-aminomethyldihydrolipoylprotein:(6S)-tetrahydrofolate (rxn06600_c0), EC 2.1.2.10
   Tetrahydrofolate + S-Aminomethyldihydrolipoylprotein → 5-10-Methylenetetrahydrofolate + NH3 + Dihydrolipolprotein  (cytosol)
   Genes: Annotated_BL225C.CDS.8320 and Annotated_BL225C.CDS.8321

18. dihydrolipoylprotein:NAD+ oxidoreductase (rxn06493_c0), EC 1.8.1.4
   NAD + Dihydrolipolprotein ⇌ NADH + H+ + Lipoylprotein  (cytosol)
   Genes: Annotated_BL225C.CDS.8320 and Annotated_BL225C.CDS.8319

19. glycine:lipoylprotein oxidoreductase (decarboxylating and (rxn06377_c0), EC 1.4.4.2
   H+ + Glycine + Lipoylprotein → CO2 + S-Aminomethyldihydrolipoylprotein  (cytosol)
   Genes: Annotated_BL225C.CDS.8319

20. Sarcosine:oxygen oxidoreductase (demethylating) (rxn00433_c0), EC 1.5.3.1
   H2O + O2 + Sarcosine → H2O2 + Formaldehyde + Glycine  (cytosol)
   Genes: Annotated_BL225C.CDS.9815 and Annotated_BL225C.CDS.9817

21. Aminoacetic acid:oxygen oxidoreductase (deaminating) (rxn00269_c0), EC 1.4.3.19, 1.4.3.2, 1.4.3.3
   H2O + O2 + Glycine → NH3 + H2O2 + Glyoxalate  (cytosol)
   Genes: (Annotated_BL225C.CDS.12230 or Annotated_BL225C.CDS.13413) or (Annotated_BL225C.CDS.10779 or Annotated_BL225C.CDS.3961)

22. Succinyl-CoA:glycine C-succinyl-transferase(decarboxylating) (rxn00274_c0), EC 2.3.1.29
   Acetyl-CoA + Glycine ⇌ CoA + L-2-Amino-acetoacetate  (cytosol)
   Genes: Annotated_BL225C.CDS.9276

23. L-Threonine:NAD+ oxidoreductase (rxn01068_c0), EC 1.1.1.103
   NAD + L-Threonine ⇌ NADH + H+ + L-2-Amino-acetoacetate  (cytosol)
   Genes: Annotated_BL225C.CDS.9275

24. L-Threonine acetaldehyde-lyase (rxn00541_c0), EC 4.1.2.5
   L-Threonine ⇌ Glycine + Acetaldehyde  (cytosol)
   Genes: Annotated_BL225C.CDS.9776

25. Succinyl-CoA:glycine C-succinyl-transferase(decarboxylating) (rxn00599_c0), EC 2.3.1.37
   H+ + Succinyl-CoA + Glycine → CoA + CO2 + 5-Aminolevulinate  (cytosol)
   Genes: Annotated_BL225C.CDS.9951 or (Annotated_BL225C.CDS.10643)

26. ATP:L-homoserine O-phosphotransferase (rxn01300_c0), EC 2.7.1.39
   ATP + L-Homoserine ⇌ ADP + O-Phospho-L-homoserine  (cytosol)
   Genes: Annotated_BL225C.CDS.5436 or Annotated_BL225C.CDS.7671

27. O-Phospho-L-homoserine phospho-lyase (adding water) (rxn01069_c0), EC 4.2.3.1, 4.2.99.2
   H2O + O-Phospho-L-homoserine → H+ + Phosphate + L-Threonine  (cytosol)
   Genes: Annotated_BL225C.CDS.11961 or Annotated_BL225C.CDS.7679

28. L-threonine ammonia-lyase (rxn00737_c0), EC 4.3.1.19
   L-Threonine → NH3 + 2-Oxobutyrate  (cytosol)
   Genes: (Annotated_BL225C.CDS.12955 or Annotated_BL225C.CDS.10633) or Annotated_BL225C.CDS.8511

29. choline dehydrogenase (rxn10770_c0), EC 1.1.1.1
   NAD + Choline ⇌ NADH + H+ + Betaine aldehyde  (cytosol)
   Genes: (Annotated_BL225C.CDS.11790 or Annotated_BL225C.CDS.9940 or Annotated_BL225C.CDS.7704 or Annotated_BL225C.CDS.10197 or Annotated_BL225C.CDS.10740) or (Annotated_BL225C.CDS.11978)

30. p-cumic alcohol:NAD+ oxidoreductase (rxn01867_c0), EC 1.2.1.8
   NAD + H2O + Betaine aldehyde → NADH + 2 H+ + BET  (cytosol)
   Genes: Annotated_BL225C.CDS.12146 or Annotated_BL225C.CDS.7705

31. Trimethylaminoacetate:L-homosysteine S-methyltransferase (rxn02028_c0), EC 2.1.1.5
   Homocysteine + BET → L-Methionine + Dimethylglycine  (cytosol)
   Genes: Annotated_BL225C.CDS.8917

32. p-Cumic alcohol:NADP+ oxidoreductase (rxn01868_c0), EC 1.2.1.8
   NADP + H2O + Betaine aldehyde → NADPH + 2 H+ + BET  (cytosol)
   Genes: Annotated_BL225C.CDS.12146 or Annotated_BL225C.CDS.7705

33. Aminoacetone:oxygen oxidoreductase(deaminating)(flavin-containing) (rxn01833_c0), EC 1.4.3.21, 1.4.3.4
   H2O + O2 + Aminoacetone → NH3 + H2O2 + 2-Oxopropanal  (cytosol)
   Genes: Annotated_BL225C.CDS.3833

Genes: Annotated_BL225C.CDS.10501, Annotated_BL225C.CDS.10415, Annotated_BL225C.CDS.9434, Annotated_BL225C.CDS.12864, Annotated_BL225C.CDS.10882, Annotated_BL225C.CDS.10883, Annotated_BL225C.CDS.8176, Annotated_BL225C.CDS.12230, Annotated_BL225C.CDS.13413, Annotated_BL225C.CDS.10779, Annotated_BL225C.CDS.3961, Annotated_BL225C.CDS.9276, Annotated_BL225C.CDS.9576, Annotated_BL225C.CDS.9071, Annotated_BL225C.CDS.11832, Annotated_BL225C.CDS.9815, Annotated_BL225C.CDS.9817, Annotated_BL225C.CDS.9776, Annotated_BL225C.CDS.9951, Annotated_BL225C.CDS.10643, Annotated_BL225C.CDS.7974, Annotated_BL225C.CDS.12955, Annotated_BL225C.CDS.10633, Annotated_BL225C.CDS.8511, Annotated_BL225C.CDS.10196, Annotated_BL225C.CDS.13549, Annotated_BL225C.CDS.11784, Annotated_BL225C.CDS.9275, Annotated_BL225C.CDS.11961, Annotated_BL225C.CDS.7679, Annotated_BL225C.CDS.9828, Annotated_BL225C.CDS.10616, Annotated_BL225C.CDS.9190, Annotated_BL225C.CDS.13260, Annotated_BL225C.CDS.10977, Annotated_BL225C.CDS.9517, Annotated_BL225C.CDS.10396, Annotated_BL225C.CDS.11947, Annotated_BL225C.CDS.9694, Annotated_BL225C.CDS.11749, Annotated_BL225C.CDS.5436, Annotated_BL225C.CDS.7671, Annotated_BL225C.CDS.8609, Annotated_BL225C.CDS.10217, Annotated_BL225C.CDS.12146, Annotated_BL225C.CDS.7705, Annotated_BL225C.CDS.10270, Annotated_BL225C.CDS.10269, Annotated_BL225C.CDS.8917, Annotated_BL225C.CDS.9695, Annotated_BL225C.CDS.8319, Annotated_BL225C.CDS.8320, Annotated_BL225C.CDS.8321, Annotated_BL225C.CDS.11790, Annotated_BL225C.CDS.9940, Annotated_BL225C.CDS.7704, Annotated_BL225C.CDS.10197, Annotated_BL225C.CDS.10740, Annotated_BL225C.CDS.11978, Annotated_BL225C.CDS.3833